Published model iCA1273: Methionine Metabolism
Organism: an organism that the file does not name
12 reactions and 13 genes.
The model file names no subsystems; reactions are grouped by the subsystem or pathway that their identifiers have in BiGG, VMH, KEGG or MetaCyc, so a group may be only a fragment of its pathway.

1. S adenosylhomocysteine nucleosidase (AHCYSNS), EC 3.2.2.9
   S Adenosyl L homocysteine + H2O -> Adenine + S Ribosyl L homocysteine  (cytosol)
   Genes: ECW_m0156

2. S ribosylhomocysteine cleavage enzyme (RHCCE), EC 4.4.1.21
   S Ribosyl L homocysteine -> 4 5 dihydroxy 2 3 pentanedione + L Homocysteine  (cytosol)
   Genes: ECW_m2885

3. 4 5 dihydroxy 2 3 pentanedione cyclization spontaneous (DHPTDCs)
   4 5 dihydroxy 2 3 pentanedione -> H2O + 4 hydroxy 5 methyl 3 2H furanone  (cytosol)
   Genes: none (spontaneous)

4. methionine synthase (METS), EC 2.1.1.13
   5 Methyltetrahydrofolate + L Homocysteine -> H+ + L Methionine + 5 6 7 8 Tetrahydrofolate  (cytosol)
   Genes: ECW_m4378 or ECW_m4131

5. methionine adenosyltransferase (METAT), EC 2.5.1.6
   ATP + H2O + L Methionine -> S Adenosyl L methionine + Phosphate + Diphosphate  (cytosol)
   Genes: ECW_m3200

6. methionine oxidation spontaneous (METOX1s)
   Hydrogen peroxide + L Methionine -> H2O + L Methionine Sulfoxide  (cytosol)
   Genes: none (spontaneous)

7. L methionine S oxide reductase (METSOXR1), EC 1.8.4.13, 1.8.4.14
   L Methionine Sulfoxide + Reduced thioredoxin -> H2O + L Methionine + Oxidized thioredoxin  (cytosol)
   Genes: (ECW_m4582 and ECW_m2811) or (ECW_m4582 and ECW_m4079)

8. methionine oxidation 2 spontaneous (METOX2s)
   Hydrogen peroxide + L Methionine -> H2O + L methionine R sulfoxide  (cytosol)
   Genes: none (spontaneous)

9. L methionine R sulfoxide reductase (METSOXR2), EC 1.8.4.14
   L methionine R sulfoxide + Reduced thioredoxin -> H2O + L Methionine + Oxidized thioredoxin  (cytosol)
   Genes: (ECW_m1947 and ECW_m2811) or (ECW_m1947 and ECW_m4079)

10. homoserine O succinyltransferase (HSST), EC 2.3.1.46
   L Homoserine + Succinyl CoA -> CoA + O Succinyl L homoserine  (cytosol)
   Genes: ECW_m4372

11. O succinylhomoserine lyase L cysteine (SHSL1), EC 2.5.1.48
   L Cysteine + O Succinyl L homoserine -> L Cystathionine + H+ + Succinate  (cytosol)
   Genes: ECW_m4296

12. cystathionine b lyase (CYSTL), EC 4.4.1.8
   L Cystathionine + H2O -> L Homocysteine + Ammonium + Pyruvate  (cytosol)
   Genes: ECW_m1788 or ECW_m3279

Genes: ECW_m0156, ECW_m1788, ECW_m3279, ECW_m4372, ECW_m3200, ECW_m4378, ECW_m4131, ECW_m4582, ECW_m2811, ECW_m4079, ECW_m1947, ECW_m2885, ECW_m4296